Fermentations: Lactate in Shewanella pealeana ATCC 700345
Subsystem of Shewanella_pealeana_ATCC_700345_SEED_model (yw595/SEED), a genome-scale metabolic model of Shewanella pealeana ATCC 700345. It holds 3 reactions and 2 genes.

1. D-Xylulose 5-phosphate D-glyceraldehyde-3-phosphate-lyase, EC 4.1.2.9
   Phosphate + H+ + D-Xylulose5-phosphate => H2O + Glyceraldehyde3-phosphate + Acetylphosphate  (cytosol)
   Genes: peg.939

2. D-Fructose-6-phosphate D-erythrose-4-phosphate-lyase, EC 4.1.2.9
   Phosphate + H+ + D-fructose-6-phosphate <=> H2O + Acetylphosphate + D-Erythrose4-phosphate  (cytosol)
   Genes: peg.939

3. (R)-Lactate:NAD+ oxidoreductase, EC 1.1.1.28
   NAD + D-Lactate <=> NADH + Pyruvate + H+  (cytosol)
   Genes: peg.652